One subsystem of Model Exported from COBRA Toolbox (hongzhonglu/yeast_GEM_multi_omics_analysis), a genome-scale metabolic model of Saccharomyces cerevisiae S288C: 25 reactions and 21 genes.

1. aspartate kinase
   ATP + L-aspartate -> 4-phospho-L-aspartate + ADP  (cytoplasm)
   Genes: HOM3 [YER052C]

2. aspartate-semialdehyde dehydrogenase
   4-phospho-L-aspartate + H+ + NADPH -> L-aspartate 4-semialdehyde + NADP(+) + phosphate  (cytoplasm)
   Genes: HOM2 [YDR158W]

3. homoserine dehydrogenase (NADH)
   H+ + L-aspartate 4-semialdehyde + NADH -> L-homoserine + NAD  (cytoplasm)
   Genes: HOM6 [YJR139C]

4. homoserine kinase
   ATP + L-homoserine -> ADP + H+ + O-phospho-L-homoserine  (cytoplasm)
   Genes: THR1 [YHR025W]

5. threonine synthase
   H2O + O-phospho-L-homoserine -> L-threonine + phosphate  (cytoplasm)
   Genes: THR4 [YCR053W]

6. L-threonine deaminase
   L-threonine -> 2-oxobutanoate + ammonium  (cytoplasm)
   Genes: CHA1 [YCL064C]

7. homoserine dehydrogenase (NADP)
   H+ + L-aspartate 4-semialdehyde + NADPH -> L-homoserine + NADP(+)  (cytoplasm)
   Genes: HOM6 [YJR139C]

8. L-allo-threonine dehydrogenase
   L-allothreonine + NADP(+) <-> H+ + L-2-amino-3-oxobutanoate + NADPH  (cytoplasm)
   Genes: ORA1 [YMR226C]

9. glycine C-acetyltransferase
   CoA + L-2-amino-3-oxobutanoate -> acetyl-CoA + L-glycine  (cytoplasm)

10. glycine hydroxymethyltransferase
   L-serine + THF <-> 5,10-methylenetetrahydrofolate + H2O + L-glycine  (cytoplasm)
   Genes: SHM2 [YLR058C]
   Note: alternative MetaNetX ID MNXR124474 (PR #220)

11. L-2-amino-3-oxobutanoate decarboxylation (spontaneous)
   H+ + L-2-amino-3-oxobutanoate -> aminoacetone + CO2  (cytoplasm)

12. Aminoacetone:oxygen oxidoreductase(deaminating)(flavin-containing)
   aminoacetone + H2O + oxygen -> ammonium + hydrogen peroxide + methylglyoxal  (cytoplasm)

13. L-serine dehydrogenase
   L-serine + NADP(+) -> H+ + L-alpha-formylglycine + NADPH  (cytoplasm)
   Genes: ORA1 [YMR226C]

14. glycine hydroxymethyltransferase
   L-serine + THF <-> 5,10-methylenetetrahydrofolate + H2O + L-glycine  (cytoplasm)
   Genes: SHM1 [YBR263W]
   Note: alternative MetaNetX ID MNXR124474 (PR #220)

15. glycine cleavage system
   L-glycine + NAD + THF -> 5,10-methylenetetrahydrofolate + ammonium + CO2 + NADH  (cytoplasm)
   Genes: GCV3 [YAL044C] and GCV1 [YDR019C] and LPD1 [YFL018C] and GCV2 [YMR189W]

16. glycine-cleavage complex (lipoamide)
   dihydrolipoamide + NAD -> H+ + lipoamide + NADH  (cytoplasm)
   Genes: (GCV3 [YAL044C] and GCV1 [YDR019C] and LPD1 [YFL018C] and GCV2 [YMR189W]) or (KGD2 [YDR148C] and LPD1 [YFL018C] and KGD1 [YIL125W])

17. phosphoglycerate dehydrogenase
   3-phosphonato-D-glycerate(3-) + NAD -> 3-phospho-hydroxypyruvate + H+ + NADH  (cytoplasm)
   Genes: SER3 [YER081W] or SER33 [YIL074C]

18. phosphoserine transaminase
   3-phospho-hydroxypyruvate + L-glutamate -> 2-oxoglutarate + 3-phospho-serine  (cytoplasm)
   Genes: SER1 [YOR184W]

19. phosphoglycerate dehydrogenase
   NAD + 2-hydroxyglutarate <-> 2-oxoglutarate + H+ + NADH  (cytoplasm)
   Genes: SER33 [YIL074C] or SER3 [YER081W]
   Note: metabolites observed in metabolomics data (PR #156)

20. phosphoserine phosphatase (L-serine)
   3-phospho-serine + H2O -> L-serine + phosphate  (cytoplasm)
   Genes: SER2 [YGR208W]

21. cystathionine beta-synthase
   L-homocysteine + L-serine -> H2O + L-cystathionine  (cytoplasm)
   Genes: CYS4 [YGR155W]

22. L-serine deaminase
   L-serine -> ammonium + pyruvate  (cytoplasm)
   Genes: CHA1 [YCL064C]

23. acid phosphatase / phosphotransferase
   H2O + O-phospho-L-threonine -> L-threonine + phosphate  (cytoplasm)

24. D-O-Phosphoserine phosphohydrolase
   H2O + O-phosphonatooxy-D-serine(2-) <-> phosphate + D-Serine  (cytoplasm)

25. D-serine ammonia-lyase
   D-Serine -> ammonium + pyruvate  (cytoplasm)
   Genes: DSD1 [YGL196W]
   Note: added after new annotation (PR #142) | rxnDirection curated (PR #227)

Genes: HOM3, HOM2, CYS4, GCV3, GCV1, LPD1, GCV2, SHM2, SHM1, KGD2, KGD1, HOM6, THR1, ORA1, CHA1, SER3, SER33, SER2, SER1, THR4, DSD1

Subsystem: Glycine, serine and threonine metabolism